# Cardiolipin Biosynthesis CL(12:0/13:0/21:0/i-22:0) (SMP0264034)

Organism: Mus musculus
Category: Metabolite Pathway / Metabolic

## Description
Cardiolipin (CL) is an important component of the inner mitochondrial membrane where it constitutes about 20% of the total lipid composition. It is essential for the optimal function of numerous enzymes that are involved in mitochondrial energy metabolism (Wikipedia). Cardiolipin biosynthesis occurs mainly in the mitochondria, but there also exists an alternative synthesis route for CDP-diacylglycerol that takes place in the endoplasmic reticulum. This second route may supplement this pathway. All membrane-localized enzymes are coloured dark green in the image. First, dihydroxyacetone phosphate (or glycerone phosphate) from glycolysis is used by the cytosolic enzyme glycerol-3-phosphate dehydrogenase [NAD(+)] to synthesize sn-glycerol 3-phosphate. Second, the mitochondrial outer membrane enzyme glycerol-3-phosphate acyltransferase esterifies an acyl-group to the sn-1 position of sn-glycerol 3-phosphate to form 1-acyl-sn-glycerol 3-phosphate (lysophosphatidic acid or LPA). Third, the enzyme 1-acyl-sn-glycerol-3-phosphate acyltransferase converts LPA into phosphatidic acid (PA or 1,2-diacyl-sn-glycerol 3-phosphate) by esterifying an acyl-group to the sn-2 position of the glycerol backbone. PA is then transferred to the inner mitochondrial membrane to continue cardiolipin synthesis. Fourth, magnesium-dependent phosphatidate cytidylyltransferase catalyzes the conversion of PA into CDP-diacylglycerol. Fifth, CDP-diacylglycerol--glycerol-3-phosphate 3-phosphatidyltransferase synthesizes phosphatidylglycerophosphate (PGP). Sixth, phosphatidylglycerophosphatase and protein-tyrosine phosphatase dephosphorylates PGP to form phosphatidylglycerol (PG). Last, cardiolipin synthase catalyzes the synthesis of cardiolipin by transferring a phosphatidyl group from a second CDP-diacylglycerol to PG. It requires a divalent metal cation cofactor.

## References
PMID 3027100, PMID 3755721, PMID 3015943, PMID 1721057, PMID 16682971, PMID 16141072